A KEGG organism pathway
Organism: Yersinia pestis A1122 (Prokaryotes > Bacteria > Enterobacteria > Yersinia)
Projected from a reference pathway through KEGG orthologs, so not all of it need apply to this organism.

## Reaction sequence 1
Step 1: Nitrate => Nitrite. Nitrite + Acceptor + H2O <=> Nitrate + Reduced acceptor (R00798, EC 1.7.99.-). Catalysed by nitrate reductase (cytochrome): A1122_10775; nitrate reductase (cytochrome), electron transfer subunit: napB (A1122_10785). Alternatively: 2 Ferrocytochrome + Nitrate <=> 2 Ferricytochrome + Nitrite + H2O (R03071, EC 1.9.6.1). Catalysed by nitrate reductase (cytochrome): A1122_10775.
Step 2: Nitrite => Ammonia. Ammonia + 3 NAD+ + 2 H2O <=> Nitrite + 3 NADH + 3 H+ (R00787, EC 1.7.1.15). Catalysed by nitrite reductase (NADH) large subunit: A1122_04340; nitrite reductase (NADH) small subunit: nirD (A1122_04345).

This pathway is Nitrogen cycle - Yersinia pestis A1122.
KEGG pathway ypt01310
Class: Pathway map

## Modules complete in this genome
Dissimilatory nitrate reduction, nitrate => ammonia (M00530)
